One subsystem of GCA_014131695.1 (dienerlab/2026_strain_course), a genome-scale metabolic model of an organism or community that the file does not name: 8 reactions and 8 genes.

- Phosphoenolpyruvate + UDP-N-acetylglucosamine => Phosphate + UDP-N-acetylglucosamine enolpyruvate in the cytosol. Phosphoenolpyruvate:UDP-N-acetyl-D-glucosamine 1-carboxyvinyl-transferase (EC 2.5.1.7), encoded by CP036346_1_341. KEGG R00660; MetaNetX MNXR105032.
- H+ + NADH + UDP-N-acetylglucosamine enolpyruvate => NAD + UDP-MurNAc in the cytosol. UDP-N-acetylmuramate:NADP+ oxidoreductase (EC 1.3.1.98), encoded by CP036346_1_1975. MetaNetX MNXR108012.
- ATP + L-Alanine + UDP-MurNAc => Phosphate + H+ + ADP + UDP-N-acetylmuramoyl-L-alanine in the cytosol. UDP-N-acetylmuramate:L-alanine ligase (ADP-forming) (EC 6.3.2.8), encoded by CP036346_1_1421. MetaNetX MNXR105039.
- H+ + NADPH + UDP-N-acetylglucosamine enolpyruvate => NADP + UDP-MurNAc in the cytosol. UDP-N-acetylmuramate:NADP+ oxidoreductase (EC 1.3.1.98), encoded by CP036346_1_1975. MetaNetX MNXR105041.
- ATP + 2 D-Alanine => Phosphate + H+ + ADP + Ala-Ala in the cytosol. D-AlanineD-Alanine ligase (ADP-forming) (EC 6.3.2.4), encoded by CP036346_1_2791 or CP036346_1_577. KEGG R01150; MetaNetX MNXR95678.
- ATP + Ala-Ala + UDP-N-acetylmuramoyl-L-alanyl-D-glutamyl-L-lysine => Phosphate + H+ + ADP + UDP-N-acetylmuramoyl-L-alanyl-D-glutamyl-L-lysyl-D-alanyl-D-alanine in the cytosol. UDP-N-acetylmuramoyl-L-alanyl-D-glutamyl-L-lysine:alanyl-D-alanine ligase (ADP-forming) (EC 6.3.2.10), encoded by CP036346_1_2792.
- ATP + Ala-Ala + UDP-N-acetylmuramoyl-L-alanyl-D-gamma-glutamyl-meso-2-6-diaminopimelate => Phosphate + H+ + ADP + UDP-N-acetylmuramoyl-L-alanyl-D-glutamyl-6-carboxy-L-lysyl-D-alanyl- D-alanine in the cytosol. UDP-N-acetylmuramoyl-L-alanyl-D-glutamyl-meso-2,6-diaminoheptanedioate:D-alanyl-D-alanine ligase(ADP-forming) (EC 6.3.2.10), encoded by CP036346_1_2792. KEGG R04617; MetaNetX MNXR109004.
- ATP + meso-2,6-Diaminopimelate + UDP-N-acetylmuramoyl-L-alanyl-D-glutamate => Phosphate + H+ + ADP + UDP-N-acetylmuramoyl-L-alanyl-D-gamma-glutamyl-meso-2-6-diaminopimelate in the cytosol. UDP-N-acetylmuramoyl-L-alanyl-D-glutamate:(L)-meso-2,6-diaminoheptanedioate gamma-ligase (ADP-forming) (EC 6.3.2.13), encoded by CP036346_1_1903 or CP036346_1_800. KEGG R02788; MetaNetX MNXR107722.

Subsystem: UDP-N-acetylmuramoyl-pentapeptide biosynthesis III (meso-diaminopimelate containing)